Peptidoglycan biosynthesis in Enterococcus sulfureus
Subsystem of 1356.0 (lanl/friendlyNets), a genome-scale metabolic model of Enterococcus sulfureus. It holds 8 reactions and 7 genes.
The model file names no subsystems; reactions are grouped by the subsystem or pathway that their identifiers have in BiGG, VMH, KEGG or MetaCyc, so a group may be only a fragment of its pathway.

- L-Lysine + UDP-N-acetylmuramoyl-L-alanyl-D-glutamate + ATP → UDP-N-acetylmuramoyl-L-alanyl-D-glutamyl-L-lysine + ADP + Phosphate + H+ in the cytosol. UDP-N-acetylmuramoyl-L-alanyl-D-glutamate:L-lysine gamma-ligase (ADP-forming) (EC 6.3.2.7), encoded by EOT48769.1.
- Ala-Ala + UDP-N-acetylmuramoyl-L-alanyl-gamma-D-glutamyl-L-lysine + ATP → ADP + Phosphate + H+ + UDPMurAc(oyl-L-Ala-D-gamma-Glu-L-Lys-D-Ala-D-Ala) in the cytosol. UDP-N-acetylmuramoyl-L-alanyl-D-glutamyl-L-lysine:alanyl-D-alanine (EC 6.3.2.10), encoded by EOT48705.1.
- Undecaprenylphosphate + UDPMurAc(oyl-L-Ala-D-gamma-Glu-L-Lys-D-Ala-D-Ala) ⇌ MurAc(oyl-L-Ala-D-gamma-Glu-L-Lys-D-Ala-D-Ala)-diphospho- undecaprenol + UMP in the cytosol. UDPMurAc(oyl-L-Ala-D-gamma-Glu-L-Lys-D-Ala-D-Ala):undecaprenyl-phosphate phospho-N-acetylmuramoyl-pentapeptide-transferase (EC 2.7.8.13), encoded by EOT51370.1.
- UDP-N-acetylmuramoyl-L-alanyl-D-glutamyl-6-carboxy-L-lysyl-D-alanyl- D-alanine + Undecaprenylphosphate ⇌ UMP + Undecaprenyl-diphospho-N-acetylmuramoyl-L-alanyl-D-glutamyl-meso-2-6-diaminopimeloyl-D-alanyl-D-alanine in the cytosol. UDP-N-acetylmuramoyl-L-alanyl-gamma-D-glutamyl-meso-2,6-diaminopimeloyl-D-alanyl-D-alanine:undecaprenyl-phosphate phospho-N-acetylmuramoyl-pentapeptide-transferase (EC 2.7.8.13), encoded by EOT51370.1.
- UDP-N-acetylglucosamine + Undecaprenyl-diphospho-N-acetylmuramoyl-L-alanyl-D-glutamyl-meso-2-6-diaminopimeloyl-D-alanyl-D-alanine ⇌ Undecaprenyl-diphospho-N-acetylmuramoyl--N-acetylglucosamine-L-ala-D-glu-meso-2-6-diaminopimeloyl-D-ala-D-ala + UDP in the cytosol. UDP-N-acetyl-D-glucosamine:undecaprenyl-diphospho-N-acetylmuramoyl-L-alanyl-gamma-D-glutamyl-meso-2,6-diaminopimeloyl-D-alanyl-D-alanine 4-beta-N-acetylglucosaminlytransferase (EC 2.4.1.227), encoded by EOT51368.1.
- UDP-N-acetylglucosamine + MurAc(oyl-L-Ala-D-gamma-Glu-L-Lys-D-Ala-D-Ala)-diphospho- undecaprenol ⇌ UDP + Undecaprenyl-diphospho-N-acetylmuramoyl-(N-acetylglucosamine)-L-alanyl-gamma-D-glutamyl-L-lysyl-D-alanyl-D-alanine in the cytosol. UDP-N-acetyl-D-glucosamine:N-acetyl-alpha-D-muramyl(oyl-L-Ala-gamma-D-Glu-L-Lys-D-Ala-D-Ala)-diphosphoundecaprenol 4-beta-N-acetylglucosaminlytransferase (EC 2.4.1.227), encoded by EOT51368.1.
- Undecaprenyl-diphospho-N-acetylmuramoyl-(N-acetylglucosamine)-L-alanyl-gamma-D-glutamyl-L-lysyl-D-alanyl-D-alanine + ATP + NH3 → Undecaprenyl-diphospho-N-acetylmuramoyl-(N-acetylglucosamine)-L-alanyl-D-isoglutaminyl-L-lysyl-D-alanyl-D-alanine + ADP + Phosphate + H+ in the cytosol. Undecaprenyl-diphospho-N-acetylmuramoyl-(N-acetylglucosamine)-L-alanyl-gamma-D-glutamyl-L-lysyl-D-alanyl-D-alanine:ammonia ligase (ADP-forming) (EC 6.3.5.-), encoded by EOT47206.1 or EOT46383.1.
- H2O + Bactoprenyl diphosphate → Phosphate + 2 H+ + Undecaprenylphosphate in the cytosol. Undecaprenyl-diphosphate phosphohydrolase (EC 3.6.1.27), encoded by EOT47750.1.